ArabidopsisCoreModel (emilpaulitz/PCM): Ubiquinone and other terpenoid-quinone biosynthesis,MetaCyc:vitamin E biosynthesis (tocopherols)
Organism: Arabidopsis thaliana
6 reactions and 4 genes.

1. phytyl-diphosphate:homogentisate phytyltransferase (decarboxylating) (R07500), EC 2.5.1.115
   [PR010401] Phytyl_diphosphate + Homogentisate → CO2 + Diphosphate, Pyrophosphate + 2-Methyl-6-phytylquinol  (chloroplast)
   Genes: HPT1 [At2g18950]
   Note: Imported from aragem model, gpr from Uniprot

2. S-adenosyl-L-methionine:2-methyl-6-phytyl-1,4-benzoquinol C3-methyltransferase (R07501), EC 2.1.1.295
   Adenosylmethionine + 2-Methyl-6-phytylquinol ⇌ H+ + Adenosylhomocysteine + 2,3-Dimethyl-5-phytylquinol  (chloroplast)
   Genes: APG1 [At3g63410]

3. gamma-tocopherol lyase (decyclizing) (R07502), EC 5.5.1.24
   2,3-Dimethyl-5-phytylquinol ⇌ gamma-Tocopherol  (chloroplast)
   Genes: VTE1 [At4g32770]

4. S-adenosyl-L-methionine:gamma-tocopherol 5-O-methyltransferase (R07236), EC 2.1.1.95
   Adenosylmethionine + gamma-Tocopherol → H+ + Adenosylhomocysteine + alpha-Tocopherol  (chloroplast)
   Genes: G-TMT [At1g64970]
   Note: Imported from aragem model, gpr from Uniprot

5. delta-tocopherol lyase (decyclizing) (R07503), EC 5.5.1.24
   2-Methyl-6-phytylquinol ⇌ delta-Tocopherol  (chloroplast)
   Genes: VTE1 [At4g32770]

6. S-adenosyl-L-methionine:delta-tocopherol 5-O-methyltransferase (R07504), EC 2.1.1.95
   Adenosylmethionine + delta-Tocopherol → H+ + Adenosylhomocysteine + beta-Tocopherol  (chloroplast)
   Genes: G-TMT [At1g64970]
   Note: Imported from aragem model, gpr from Uniprot